Pathway: Biosynthesis of siderophore group nonribosomal peptides - Vibrio cholerae O1 2010EL-1786
KEGG pathway vce01053
Organism: Vibrio cholerae O1 2010EL-1786 (Prokaryotes > Bacteria > other Gammaproteobacteria > Vibrio)
Derived from the reference map by orthology, which does not show that the pathway is active here.
Class: Metabolism > Metabolism of terpenoids and polyketides

Reactions
* Chorismate <=> Isochorismate (R01717, EC 5.4.4.2). Catalysed by isochorismate synthase: Vch1786_I0279; menaquinone-specific isochorismate synthase: menF (Vch1786_I1468).
* Isochorismate => (2S,3S)-2,3-Dihydro-2,3-dihydroxybenzoate. Isochorismate + H2O <=> (2S,3S)-2,3-Dihydro-2,3-dihydroxybenzoate + Pyruvate (R03037, EC 3.3.2.1). Catalysed by bifunctional isochorismate lyase / aryl carrier protein: vibB (Vch1786_I0277).
* (2S,3S)-2,3-Dihydro-2,3-dihydroxybenzoate => 2,3-Dihydroxybenzoate. (2S,3S)-2,3-Dihydro-2,3-dihydroxybenzoate + NAD+ <=> 2,3-Dihydroxybenzoate + NADH + H+ (R01505, EC 1.3.1.28). Catalysed by 2,3-dihydro-2,3-dihydroxybenzoate dehydrogenase: vibA (Vch1786_I0280).
* 2,3-Dihydroxybenzoate => Enterochelin. 6 ATP + 3 2,3-Dihydroxybenzoate + 3 L-Serine <=> Enterochelin + 6 AMP + 6 Diphosphate (R07644, EC 6.3.2.14). Catalysed by bifunctional isochorismate lyase / aryl carrier protein: vibB; enterobactin synthetase component D / holo-[acyl-carrier protein] synthase: vibD (Vch1786_I0286); 2,3-dihydroxybenzoate---[aryl-carrier protein] ligase: vibE (Vch1786_I0278); L-serine---[L-seryl-carrier protein] ligase: Vch1786_I1076.

Other genes on the map
* vibH (Vch1786_I0281): vibriobactin synthetase, amide synthase subunit VibH [K04778]
* vibF (Vch1786_I1702): nonribosomal peptide synthetase VibF [K12237]

Compounds on the reference map, across all species
Citrate; 2,3-Dihydroxybenzoate; 3,4-Dihydroxybenzoate; Chorismate; Spermidine; Salicylate; Isochorismate; 3-Dehydroshikimate; (2S,3S)-2,3-Dihydro-2,3-dihydroxybenzoate; Enterochelin; Vibriobactin; Pyochelin; Yersiniabactin; Mycobactin S; Corynebactin; Myxochelin A; Myxochelin B; 3,4-Dihydroxybenzoyl-[aryl-carrier protein]; (3,4-Dihydroxybenzoyl)adenylate; N-Citryl-spermidine; N1-(3,4-Dihydroxybenzoyl)-N8-citryl spermidine; N8,N'8-Citryl-bis(spermidine); N1-(3,4-Dihydroxybenzoyl)-N8,N'8-citryl-bis(spermidine); Petrobactin

Related pathways
* Phenylalanine, tyrosine and tryptophan biosynthesis
